A KEGG organism pathway
Organism: Bradyrhizobium sp. 62B (Prokaryotes > Bacteria > Alphaproteobacteria > Bradyrhizobium)
Derived from the reference map by orthology, which does not show that the pathway is active here.
Only part of this genome's gene assignments is listed here.

Genes:
flgA (ML401_22365): flagellar basal body P-ring formation protein FlgA [K02386]
flgA (ML401_28295): flagellar basal body P-ring formation protein FlgA [K02386]
flgB (ML401_22295): flagellar basal-body rod protein FlgB [K02387]
flgB (ML401_28315): flagellar basal-body rod protein FlgB [K02387]
ML401_27895: FlgD immunoglobulin-like domain containing protein [K02389]
flgF (ML401_22355): flagellar basal-body rod protein FlgF [K02391]
flgF (ML401_28355): flagellar basal-body rod protein FlgF [K02391]
flgG (ML401_22360): flagellar basal-body rod protein FlgG [K02392]
flgG (ML401_28300): flagellar basal-body rod protein FlgG [K02392]
flgH (ML401_22370): flagellar L-ring protein FlgH [K02393]
flgH (ML401_28280): flagellar L-ring protein FlgH [K02393]
flgI (ML401_28290): flagellar basal body P-ring protein FlgI [K02394]
flgK (ML401_22480): flagellar hook-associated protein 1 [K02396]
flgK (ML401_27875): flagellar hook-associated protein 1 [K02396]
flgK (ML401_28220): flagellar hook-associated protein 1 [K02396]
flhA (ML401_05980): flagellar biosynthesis protein FlhA [K02400]
flhA (ML401_28190): flagellar biosynthesis protein FlhA [K02400]
flhB (ML401_22270): flagellar biosynthesis protein FlhB [K02401]
flhB (ML401_28320): flagellar biosynthesis protein FlhB [K02401]
ML401_22440: DUF1522 domain-containing protein [K02406]
ML401_22445: DUF1522 domain-containing protein [K02406]
fliD (ML401_27910): flagellar hook-associated protein 2 [K02407]
fliF (ML401_28255): flagellar M-ring protein FliF [K02409]
fliF (ML401_28875): flagellar M-ring protein FliF [K02409]
fliI (ML401_05945): flagellum-specific ATP synthase [K02412; EC 7.4.2.8]
fliI (ML401_28360): flagellum-specific ATP synthase [K02412; EC 7.4.2.8]
fliJ (ML401_05950): flagellar protein FliJ [K02413]
fliP (ML401_22305): flagellar biosynthesis protein FliP [K02419]
fliP (ML401_28270): flagellar biosynthesis protein FliP [K02419]
fliQ (ML401_22280): flagellar biosynthesis protein FliQ [K02420]
fliQ (ML401_28195): flagellar biosynthesis protein FliQ [K02420]
fliR (ML401_22275): flagellar biosynthesis protein FliR [K02421]
fliR (ML401_28185): flagellar biosynthesis protein FliR [K02421]
ML401_28245: MotB family protein [K02557]
rpoD (ML401_05375): RNA polymerase primary sigma factor [K03086]
rpoN (ML401_34375): RNA polymerase sigma-54 factor [K03092]
rpoN (ML401_37495): RNA polymerase sigma-54 factor [K03092]

The pathway described above: Flagellar assembly - Bradyrhizobium sp. 62B
KEGG pathway bray02040
Class: Cellular Processes > Cell motility
